Biotin metabolism in Bacillus cereus B4264
Subsystem of AGORA2 Bacillus cereus B4264, a genome-scale metabolic model of Bacillus cereus B4264, version 2.01. It holds 20 reactions and 15 genes.

reaction | equation | compartment | EC | gene rule | PMID
AOXSr: 8-amino-7-oxononanoate synthase | L-alanine + H+ + Pimeloyl-CoA <=> 8-Amino-7-oxononanoate + CO2 + CoA | cytosol | 2.3.1.47 | - | -
AMAOTr: adenosylmethionine-8-amino-7-oxononanoate transaminase | 8-Amino-7-oxononanoate + S-Adenosyl-L-methionine <=> S-Adenosyl-4-methylthio-2-oxobutanoate + 7,8-Diaminononanoate | cytosol | 2.6.1.62 | 405532.5.1548.peg or 405532.5.4083.peg | -
DBTS: dethiobiotin synthase | ATP + CO2 + 7,8-Diaminononanoate => ADP + Dethiobiotin + 3 H+ + phosphate | cytosol | 6.3.3.3 | 405532.5.4082.peg | -
BTS4: Biotin synthase | S-Adenosyl-L-methionine + Dethiobiotin + Sulfur => Biotin + 5-Deoxyadenosine + H+ + L-methionine | cytosol | 2.8.1.6 | 405532.5.4078.peg | -
BAAH: Biotin-amide amidohydrolase | Biotin amide + H2O <=> Biotin + Ammonium | cytosol | - | BCB4264_RS11235 or WP_001003565.1 or WP_000436700.1 or BCB4264_RS02510 | -
BACCL: Biotin-[Acetyl Coenzyme A-Carboxylase] Ligase | ATP + Biotin + H+ => Biotinyl-5-AMP + Diphosphate | cytosol | 6.2.1.11, 6.3.4.10, 6.3.4.11, 6.3.4.15, 6.3.4.9 | WP_000486742.1 | -
BACCLi: biotin-[acetyl-CoA-carboxylase] ligase, irreversible | Biotinyl-5-AMP + Diphosphate => ATP + Biotin + H+ | cytosol | 6.2.1.11, 6.3.4.9, 6.3.4.10, 6.3.4.11, 6.3.4.15 | WP_000486742.1 | -
BTNPL: Holocarboxylase Synthestase (Biotin Protein Ligase) | Apocarboxylase (Lys residue) + Biotinyl-5-AMP => AMP + Holocarboxylase (biotin covalent bound to Lys residue of apoC) + H+ | cytosol | - | WP_000486742.1 | -
BTNCLi: biotin-carboxyl-carrier-protein:carbon-dioxide ligase (ADP-forming) | Holocarboxylase (biotin covalent bound to Lys residue of apoC) + ATP + Bicarbonate => ADP + Carboxybiotin-carboxyl-carrier protein + H+ + phosphate | cytosol | - | (unknown gene and BCB4264_RS21155 and BCB4264_RS07890 and BCB4264_RS21150) or WP_000196774.1 | -
BTND1: Biotinidase (Biotin) | Biocytin + H2O => Biotin + L-lysine | cytosol | 3.5.1.12 | WP_000436700.1 or BCB4264_RS11235 or WP_001003565.1 or BCB4264_RS02510 | -
MALCOAMT: Malonyl-CoA methyltransferase BioC | S-Adenosyl-L-methionine + Malonyl-CoA => S-Adenosyl-L-homocysteine + Malonyl-CoA methyl ester | cytosol | 2.1.1.197 | - | -
MALCOACD: Malonyl-CoA condensation catalyzed by FabH | H+ + Malonyl-[acyl-carrier protein] + Malonyl-CoA methyl ester => 3-ketoglutaryl-ACP methyl ester + CO2 + CoA | cytosol | - | - | -
3OAACPR1: 3-ketoacyl-ACP-reductase (FabG) | 3-ketoglutaryl-ACP methyl ester + H+ + NADPH => 3-hydroxyglutaryl-ACP methyl ester + NADP+ | cytosol | - | - | -
3HACPR1: 3-hydroxyacyl-ACP-dehydratase (FabZ) | 3-hydroxyglutaryl-ACP methyl ester => Enoylglutaryl-ACP methyl ester + H2O | cytosol | - | - | -
EACPR1: Enoyl-ACP-reductase (FabI) | Enoylglutaryl-ACP methyl ester + H+ + NADPH => Glutaryl-ACP methyl ester + NADP+ | cytosol | - | - | -
GACPCD: Glutaryl-ACP condensation catalyzed by FabB or FabF | Glutaryl-ACP methyl ester + H+ + Malonyl-[acyl-carrier protein] => 3-ketopimeloyl-ACP methyl ester + acyl carrier protein + CO2 | cytosol | - | - | -
3OAACPR2: 3-ketoacyl-ACP-reductase (FabG) | 3-ketopimeloyl-ACP methyl ester + H+ + NADPH => 3-hydroxypimeloyl-ACP methyl ester + NADP+ | cytosol | - | - | -
3HACPR2: 3-hydroxyacyl-ACP-dehydratase (FabZ) | 3-hydroxypimeloyl-ACP methyl ester => Enoylpimeloyl-ACP methyl ester + H2O | cytosol | - | - | -
EACPR2: Enoyl-ACP-reductase (FabI) | Enoylpimeloyl-ACP methyl ester + H+ + NADPH => NADP+ + Pimeloyl-ACP methyl ester | cytosol | - | - | -
PMACPME: Cleavage of ester from pimeloyl-ACP methyl ester (BioH) | H2O + Pimeloyl-ACP methyl ester => H+ + methanol + Pimeloyl-ACP | cytosol | 3.1.1.85 | 405532.5.3058_4.peg or 405532.5.4080_4.peg | -